Pathway: Lipoic acid metabolism - Chlamydia muridarum Nigg CM972
KEGG pathway cmur00785
Organism: Chlamydia muridarum Nigg CM972 (Prokaryotes > Bacteria > Chlamydiota > Chlamydia)
Genes are placed on KEGG's reference pathway by orthology. The organism may not use every step.
Class: Metabolism > Metabolism of cofactors and vitamins

Pyruvate oxidation, pyruvate => acetyl-CoA (module M00307, complete in this genome):
(1) Pyruvate + Thiamin diphosphate => 2-(alpha-Hydroxyethyl)thiamine diphosphate. Pyruvate + Thiamin diphosphate <=> 2-(alpha-Hydroxyethyl)thiamine diphosphate + CO2 (R00014, EC 1.2.4.1). Catalysed by pyruvate dehydrogenase E1 component subunit alpha: Y015_02730; pyruvate dehydrogenase E1 component subunit beta: Y015_02735.
(2) 2-(alpha-Hydroxyethyl)thiamine diphosphate + Enzyme N6-(lipoyl)lysine <=> [Dihydrolipoyllysine-residue acetyltransferase] S-acetyldihydrolipoyllysine + Thiamin diphosphate (R03270, EC 1.2.4.1). Catalysed by pyruvate dehydrogenase E1 component subunit alpha: Y015_02730; pyruvate dehydrogenase E1 component subunit beta: Y015_02735.
(3) [Dihydrolipoyllysine-residue acetyltransferase] S-acetyldihydrolipoyllysine => Acetyl-CoA + Enzyme N6-(dihydrolipoyl)lysine. Acetyl-CoA + Enzyme N6-(dihydrolipoyl)lysine <=> CoA + [Dihydrolipoyllysine-residue acetyltransferase] S-acetyldihydrolipoyllysine (R02569, EC 2.3.1.12). Catalysed by pyruvate dehydrogenase E2 component (dihydrolipoyllysine-residue acetyltransferase): Y015_02740.
- Alternative to steps 1-3: Pyruvate => Acetyl-CoA. Pyruvate + CoA + NAD+ <=> Acetyl-CoA + CO2 + NADH + H+ (R00209, EC 1.2.1.104). Catalysed by pyruvate dehydrogenase E1 component subunit alpha: Y015_02730; pyruvate dehydrogenase E1 component subunit beta: Y015_02735; dihydrolipoyl dehydrogenase: Y015_04485; pyruvate dehydrogenase E2 component (dihydrolipoyllysine-residue acetyltransferase): Y015_02740.
(4) Enzyme N6-(dihydrolipoyl)lysine <=> Enzyme N6-(lipoyl)lysine. Enzyme N6-(dihydrolipoyl)lysine + NAD+ <=> Enzyme N6-(lipoyl)lysine + NADH + H+ (R07618, EC 1.8.1.4). Catalysed by dihydrolipoyl dehydrogenase: Y015_04485.

Lipoic acid biosynthesis, plants and bacteria, octanoyl-ACP => dihydrolipoyl-E2/H (module M00881, partly present):
(1) Octanoyl-[acp] => [Lipoyl-carrier protein E2]-N6-octanoyl-L-lysine. Reaction R12427. No gene is listed for this step.
(2) [Lipoyl-carrier protein E2]-N6-octanoyl-L-lysine => Enzyme N6-(dihydrolipoyl)lysine. [Lipoyl-carrier protein E2]-N6-octanoyl-L-lysine + [Fe-S] cluster scaffold protein carrying a [4Fe-4S]2+ cluster + 2 S-Adenosyl-L-methionine + 2 Reduced [2Fe-2S] ferredoxin + 8 H+ <=> Enzyme N6-(dihydrolipoyl)lysine + [Fe-S] cluster scaffold protein + 2 Hydrogen sulfide + 4 Fe2+ + 2 L-Methionine + 2 5'-Deoxyadenosine + 2 Oxidized [2Fe-2S] ferredoxin (R12423, EC 2.8.1.8). Catalysed by lipoyl synthase: Y015_04490.
(3) From the substrate of step 1: Octanoyl-[acp] => [Glycine cleavage system H]-N6-octanoyl-L-lysine. Reaction R12428. No gene is listed for this step.
(4) [Glycine cleavage system H]-N6-octanoyl-L-lysine => Dihydrolipoylprotein. [Glycine cleavage system H]-N6-octanoyl-L-lysine + [Fe-S] cluster scaffold protein carrying a [4Fe-4S]2+ cluster + 2 S-Adenosyl-L-methionine + 2 Reduced [2Fe-2S] ferredoxin + 8 H+ <=> Dihydrolipoylprotein + [Fe-S] cluster scaffold protein + 2 Hydrogen sulfide + 4 Fe2+ + 2 L-Methionine + 2 5'-Deoxyadenosine + 2 Oxidized [2Fe-2S] ferredoxin (R12424, EC 2.8.1.8). Catalysed by lipoyl synthase: Y015_04490.

Further reactions:
- Dihydrolipoylprotein <=> Lipoylprotein. Dihydrolipoylprotein + NAD+ <=> Lipoylprotein + NADH + H+ (R03815, EC 1.8.1.4). Catalysed by dihydrolipoyl dehydrogenase: Y015_04485.
- 2-Oxoglutarate + Thiamin diphosphate => 3-Carboxy-1-hydroxypropyl-ThPP. 2-Oxoglutarate + Thiamin diphosphate <=> 3-Carboxy-1-hydroxypropyl-ThPP + CO2 (R00621, EC 1.2.4.2). Catalysed by 2-oxoglutarate dehydrogenase E1 component: Y015_01700.
- 3-Carboxy-1-hydroxypropyl-ThPP + Enzyme N6-(lipoyl)lysine <=> [Dihydrolipoyllysine-residue succinyltransferase] S-succinyldihydrolipoyllysine + Thiamin diphosphate (R03316, EC 1.2.4.2). Catalysed by 2-oxoglutarate dehydrogenase E1 component: Y015_01700.
- Links Thiamin diphosphate + 3-Methyl-2-oxobutanoic acid and 2-Methyl-1-hydroxypropyl-ThPP. 3-Methyl-2-oxobutanoic acid + Thiamin diphosphate <=> 2-Methyl-1-hydroxypropyl-ThPP + CO2 (R07599, EC 1.2.4.4). Catalysed by 2-oxoisovalerate dehydrogenase E1 component: Y015_03255.
- Links 2-Methyl-1-hydroxypropyl-ThPP + Enzyme N6-(lipoyl)lysine and Thiamin diphosphate + [Dihydrolipoyllysine-residue (2-methylpropanoyl)transferase] S-(2-methylpropanoyl)dihydrolipoyllysine. 2-Methyl-1-hydroxypropyl-ThPP + Enzyme N6-(lipoyl)lysine <=> [Dihydrolipoyllysine-residue (2-methylpropanoyl)transferase] S-(2-methylpropanoyl)dihydrolipoyllysine + Thiamin diphosphate (R07600, EC 1.2.4.4). Catalysed by 2-oxoisovalerate dehydrogenase E1 component: Y015_03255.
- Links Thiamin diphosphate + 4-Methyl-2-oxopentanoate and 3-Methyl-1-hydroxybutyl-ThPP. 4-Methyl-2-oxopentanoate + Thiamin diphosphate <=> 3-Methyl-1-hydroxybutyl-ThPP + CO2 (R07601, EC 1.2.4.4). Catalysed by 2-oxoisovalerate dehydrogenase E1 component: Y015_03255.
- Links 3-Methyl-1-hydroxybutyl-ThPP + Enzyme N6-(lipoyl)lysine and Thiamin diphosphate + [Dihydrolipoyllysine-residue (2-methylpropanoyl)transferase] S-(3-methylbutanoyl)dihydrolipoyllysine. 3-Methyl-1-hydroxybutyl-ThPP + Enzyme N6-(lipoyl)lysine <=> [Dihydrolipoyllysine-residue (2-methylpropanoyl)transferase] S-(3-methylbutanoyl)dihydrolipoyllysine + Thiamin diphosphate (R07602, EC 1.2.4.4). Catalysed by 2-oxoisovalerate dehydrogenase E1 component: Y015_03255.
- Links Thiamin diphosphate + (S)-3-Methyl-2-oxopentanoic acid and 2-Methyl-1-hydroxybutyl-ThPP. (S)-3-Methyl-2-oxopentanoic acid + Thiamin diphosphate <=> 2-Methyl-1-hydroxybutyl-ThPP + CO2 (R07603, EC 1.2.4.4). Catalysed by 2-oxoisovalerate dehydrogenase E1 component: Y015_03255.
- Links 2-Methyl-1-hydroxybutyl-ThPP + Enzyme N6-(lipoyl)lysine and Thiamin diphosphate + [Dihydrolipoyllysine-residue (2-methylpropanoyl)transferase] S-(2-methylbutanoyl)dihydrolipoyllysine. 2-Methyl-1-hydroxybutyl-ThPP + Enzyme N6-(lipoyl)lysine <=> [Dihydrolipoyllysine-residue (2-methylpropanoyl)transferase] S-(2-methylbutanoyl)dihydrolipoyllysine + Thiamin diphosphate (R07604, EC 1.2.4.4). Catalysed by 2-oxoisovalerate dehydrogenase E1 component: Y015_03255.
- [Dihydrolipoyllysine-residue succinyltransferase] S-glutaryldihydrolipoyllysine => Enzyme N6-(dihydrolipoyl)lysine + Glutaryl-CoA. Glutaryl-CoA + Enzyme N6-(dihydrolipoyl)lysine <=> CoA + [Dihydrolipoyllysine-residue succinyltransferase] S-glutaryldihydrolipoyllysine (R02571, EC 2.3.1.61). Catalysed by 2-oxoglutarate dehydrogenase E2 component (dihydrolipoamide succinyltransferase): Y015_01705, Y015_03575.
- [Dihydrolipoyllysine-residue succinyltransferase] S-succinyldihydrolipoyllysine => Succinyl-CoA + Enzyme N6-(dihydrolipoyl)lysine. Succinyl-CoA + Enzyme N6-(dihydrolipoyl)lysine <=> CoA + [Dihydrolipoyllysine-residue succinyltransferase] S-succinyldihydrolipoyllysine (R02570, EC 2.3.1.61). Catalysed by 2-oxoglutarate dehydrogenase E2 component (dihydrolipoamide succinyltransferase): Y015_01705, Y015_03575.
- (R)-Lipoate => Lipoyl-AMP. ATP + (R)-Lipoate <=> Diphosphate + Lipoyl-AMP (R07770, EC 6.3.1.20). Catalysed by lipoate---protein ligase: Y015_02940, Y015_04165.
- Octanoic acid => [Lipoyl-carrier protein E2]-N6-octanoyl-L-lysine. ATP + Octanoic acid + Lipoyl-carrier protein E2 <=> [Lipoyl-carrier protein E2]-N6-octanoyl-L-lysine + AMP + Diphosphate (R12429, EC 6.3.1.20). Catalysed by lipoate---protein ligase: Y015_02940, Y015_04165.
- (R)-Lipoate => Lipoylprotein. ATP + (R)-Lipoate + Glycine cleavage system H <=> Lipoylprotein + AMP + Diphosphate (R12433, EC 6.3.1.20). Catalysed by lipoate---protein ligase: Y015_02940, Y015_04165.
- Dihydrolipoate => Dihydrolipoyl-AMP. ATP + Dihydrolipoate <=> Dihydrolipoyl-AMP + Diphosphate (R12434). Catalysed by lipoate---protein ligase: Y015_02940, Y015_04165.
- (R)-Lipoate => Enzyme N6-(lipoyl)lysine. ATP + (R)-Lipoate + Lipoyl-carrier protein E2 <=> Enzyme N6-(lipoyl)lysine + AMP + Diphosphate (R12449, EC 6.3.1.20). Catalysed by lipoate---protein ligase: Y015_02940, Y015_04165.

Other genes on the map:
- Y015_02920: glycine cleavage system protein H [K02437]

Modules complete in this genome:
- Pyruvate oxidation, pyruvate => acetyl-CoA (M00307)
